# beta-Alanine metabolism - Burkholderia thailandensis 2003015869
KEGG pathway btha00410
Organism: Burkholderia thailandensis 2003015869 (Prokaryotes > Bacteria > Betaproteobacteria > Burkholderia)
Derived from the reference map by orthology, which does not show that the pathway is active here.
Class: Metabolism > Metabolism of other amino acids

[Reactions]
  Propenoyl-CoA <=> 3-Hydroxypropionyl-CoA. 3-Hydroxypropionyl-CoA <=> Propenoyl-CoA + H2O (R03045, EC 4.2.1.17). Catalysed by enoyl-CoA hydratase: DR62_767; 3-hydroxyacyl-CoA dehydrogenase / enoyl-CoA hydratase / 3-hydroxybutyryl-CoA epimerase: DR62_1251.
  3-Oxopropanoate => Acetyl-CoA. 3-Oxopropanoate + CoA + NAD+ <=> Acetyl-CoA + CO2 + NADH + H+ (R00705, EC 1.2.1.18, 1.2.1.27). Catalysed by malonate-semialdehyde dehydrogenase (acetylating) / methylmalonate-semialdehyde dehydrogenase: DR62_1176, DR62_4105, DR62_4252.
  3-Oxopropanoate => Acetyl-CoA. 3-Oxopropanoate + CoA + NADP+ <=> Acetyl-CoA + CO2 + NADPH + H+ (R00706, EC 1.2.1.18). Catalysed by malonate-semialdehyde dehydrogenase (acetylating) / methylmalonate-semialdehyde dehydrogenase: DR62_1176, DR62_4105, DR62_4252.
  3-Oxopropanoate <=> beta-Alanine. L-Alanine + 3-Oxopropanoate <=> Pyruvate + beta-Alanine (R00907, EC 2.6.1.18). Catalysed by beta-alanine--pyruvate transaminase: DR62_376, DR62_4106.
  beta-Alanine <=> 3-Oxopropanoate. beta-Alanine + 2-Oxoglutarate <=> 3-Oxopropanoate + L-Glutamate (R00908, EC 2.6.1.19). Catalysed by 4-aminobutyrate aminotransferase: DR62_4637.
  beta-Alanine => Pantothenate. ATP + (R)-Pantoate + beta-Alanine <=> AMP + Diphosphate + Pantothenate (R02473, EC 6.3.2.1). Catalysed by pantoate--beta-alanine ligase: DR62_2060.
  L-Aspartate => beta-Alanine. L-Aspartate <=> beta-Alanine + CO2 (R00489, EC 4.1.1.11). Catalysed by aspartate 1-decarboxylase: DR62_2059.
  3-Ureidopropionate <=> beta-Alanine. 3-Ureidopropionate + H2O <=> beta-Alanine + CO2 + Ammonia (R00905, EC 3.5.1.6). Catalysed by beta-ureidopropionase / N-carbamoyl-L-amino-acid hydrolase: DR62_3995.
  3-Aminopropanal => beta-Alanine. 3-Aminopropanal + NAD+ + H2O <=> beta-Alanine + NADH + H+ (R00904, EC 1.2.1.3). Catalysed by aldehyde dehydrogenase (NAD+): DR62_2088, DR62_2965.
  4-Aminobutyraldehyde => 4-Aminobutanoate. 4-Aminobutyraldehyde + NAD+ + H2O <=> 4-Aminobutanoate + NADH + H+ (R02549, EC 1.2.1.19, 1.2.1.3). Catalysed by aldehyde dehydrogenase (NAD+): DR62_2088, DR62_2965; aminobutyraldehyde dehydrogenase: DR62_4611.
